2702.505 (emmamglass/bacterialvaginosis_interactions): Sphingolipid metabolism
Organism: Gardnerella vaginalis
6 reactions and 5 genes.
The model file names no subsystems; reactions are grouped by the subsystem or pathway that their identifiers have in BiGG, VMH, KEGG or MetaCyc, so a group may be only a fragment of its pathway.
Identifiers like lrs:PX52LOC_03356 are KEGG genes, often of other species, which seem to stand in for this genome's matching genes.

1. R06099 (rxn15402_c), EC 3.2.1.23
   LacCer + H2O <=> alpha-D-Galactose + Glucocerebroside  (cytosol)
   Genes: lrs:PX52LOC_03356 or gvg:HMPREF0421_20100 or alus:STSP2_02529

2. Sulfatide sulfohydrolase (rxn06798_c), EC 3.1.6.1, 3.1.6.8
   Sulfatide + H2O <=> Sulfate + H+ + Cerebroside  (cytosol)
   Genes: vir:X953_15095

3. Acylneuraminyl hydrolase (rxn15443_c), EC 3.2.1.18
   Cerebroside + 5-acetamido-3,5-dideoxy-D-glycero-beta-D-galacto-non-2-ulopyranosonate <=> GM4 + H2O  (cytosol)
   Genes: gvg:HMPREF0421_20186

4. 3-oxosphinganine synthetase (rxn27106_c), EC 2.3.1.50
   L-Serine + H+ + Palmitoyl-CoA <=> 3-Dehydrosphinganine + CoA + CO2  (cytosol)

5. Sphinganine:NADP+ 3-oxidoreductase (rxn02134_c), EC 1.1.1.102
   NADP + Sphinganine <=> NADPH + H+ + 3-Dehydrosphinganine  (cytosol)

6. ATP:sphinganine 1-phosphotransferase (rxn02133_c), EC 2.7.1.91
   Sphinganine + ATP <=> Sphinganine 1-phosphate + ADP + H+  (cytosol)

Genes: gvg:HMPREF0421_20186, lrs:PX52LOC_03356, gvg:HMPREF0421_20100, alus:STSP2_02529, vir:X953_15095